# Biosynthesis of secondary metabolites - Labilithrix luteola (part 2 of 3)
KEGG pathway llu01110
Organism: Labilithrix luteola (Prokaryotes > Bacteria > Myxococcota > Labilithrix)
The steps and any description are KEGG's general ones. This genome's genes are matched to them by orthology.
Only part of this genome's gene assignments is listed here.

[Leucine biosynthesis, 2-oxoisovalerate => 2-oxoisocaproate (module M00432, partly present)]
Step 2: alpha-Isopropylmalate <=> (2R,3S)-3-Isopropylmalate. alpha-Isopropylmalate <=> 2-Isopropylmaleate + H2O (R03968, EC 4.2.1.33). Catalysed by 3-isopropylmalate/(R)-2-methylmalate dehydratase large subunit: AKJ09_04031, AKJ09_04729; 3-isopropylmalate/(R)-2-methylmalate dehydratase small subunit: AKJ09_04032. Then: (2R,3S)-3-Isopropylmalate <=> 2-Isopropylmaleate + H2O (R04001, EC 4.2.1.33). Catalysed by 3-isopropylmalate/(R)-2-methylmalate dehydratase large subunit: AKJ09_04031, AKJ09_04729; 3-isopropylmalate/(R)-2-methylmalate dehydratase small subunit: AKJ09_04032.
Step 3: (2R,3S)-3-Isopropylmalate => 4-Methyl-2-oxopentanoate. (2R,3S)-3-Isopropylmalate + NAD+ <=> (2S)-2-Isopropyl-3-oxosuccinate + NADH + H+ (R04426, EC 1.1.1.85). Catalysed by 3-isopropylmalate dehydrogenase: AKJ09_04272. Then: 4-Methyl-2-oxopentanoate + CO2 <=> (2S)-2-Isopropyl-3-oxosuccinate (R01652). Non-enzymatic.

[dTDP-L-Rha biosynthesis, Glc-1P => dTDP-L-Rha (module M00793, partly present)]
Step 1: D-Glucose 1-phosphate <=> dTDP-glucose. dTTP + D-Glucose 1-phosphate <=> Diphosphate + dTDP-glucose (R02328, EC 2.7.7.24). Catalysed by glucose-1-phosphate thymidylyltransferase: AKJ09_01496.
Step 2: dTDP-glucose <=> dTDP-4-oxo-6-deoxy-D-glucose. dTDP-glucose <=> dTDP-4-oxo-6-deoxy-D-glucose + H2O (R06513, EC 4.2.1.46). Catalysed by dTDP-glucose 4,6-dehydratase: AKJ09_01495.
Step 3: dTDP-4-oxo-6-deoxy-D-glucose <=> dTDP-4-dehydro-beta-L-rhamnose. Reaction R06514.
Step 4: dTDP-4-dehydro-beta-L-rhamnose <=> dTDP-L-rhamnose. Reaction R02777.

[Further reactions]
* trans,trans-Farnesyl diphosphate <=> Presqualene diphosphate. 2 trans,trans-Farnesyl diphosphate <=> Diphosphate + Presqualene diphosphate (R00702, EC 2.5.1.21). Catalysed by farnesyl-diphosphate farnesyltransferase: AKJ09_01004.
* Presqualene diphosphate <=> Squalene. Presqualene diphosphate + NADPH + H+ <=> Diphosphate + Squalene + NADP+ (R02872, EC 2.5.1.21). Catalysed by farnesyl-diphosphate farnesyltransferase: AKJ09_01004.
* Squalene <=> (S)-2,3-Epoxysqualene. Squalene + Oxygen + [Reduced NADPH---hemoprotein reductase] <=> (S)-2,3-Epoxysqualene + [Oxidized NADPH---hemoprotein reductase] + H2O (R02874, EC 1.14.14.17). Catalysed by squalene monooxygenase: AKJ09_09405.
* 7,9,12-Octaketide intermediate 3 <=> Octaketide bicyclic intermediate. 7,9,12-Octaketide intermediate 3 <=> Octaketide bicyclic intermediate + H2O (R09305, EC 4.-.-.-). Catalysed by cyclase: AKJ09_05944.
* OPC8-CoA <=> trans-2-Enoyl-OPC8-CoA. OPC8-CoA + FAD <=> trans-2-Enoyl-OPC8-CoA + FADH2 (R07888, EC 1.3.3.6). Catalysed by acyl-CoA oxidase: AKJ09_05535.
* 3-Oxo-OPC8-CoA <=> OPC6-CoA. OPC6-CoA + Acetyl-CoA <=> CoA + 3-Oxo-OPC8-CoA (R07891, EC 2.3.1.16). Catalysed by acetyl-CoA acyltransferase: AKJ09_03000, AKJ09_10850.
* OPC6-CoA <=> trans-2-Enoyl-OPC6-CoA. OPC6-CoA + FAD <=> trans-2-Enoyl-OPC6-CoA + FADH2 (R07892, EC 1.3.3.6). Catalysed by acyl-CoA oxidase: AKJ09_05535.
* 3-Oxo-OPC6-CoA <=> OPC4-CoA. OPC4-CoA + Acetyl-CoA <=> CoA + 3-Oxo-OPC6-CoA (R07895, EC 2.3.1.16). Catalysed by acetyl-CoA acyltransferase: AKJ09_03000, AKJ09_10850.
* OPC4-CoA <=> trans-2-Enoyl-OPC4-CoA. OPC4-CoA + FAD <=> trans-2-Enoyl-OPC4-CoA + FADH2 (R07896, EC 1.3.3.6). Catalysed by acyl-CoA oxidase: AKJ09_05535.
* 3-Oxo-OPC4-CoA <=> (+)-7-Isojasmonic acid CoA. (+)-7-Isojasmonic acid CoA + Acetyl-CoA <=> CoA + 3-Oxo-OPC4-CoA (R07899, EC 2.3.1.16). Catalysed by acetyl-CoA acyltransferase: AKJ09_03000, AKJ09_10850.
* 2-Phosphoglycolate <=> Glycolate. 2-Phosphoglycolate + H2O <=> Glycolate + Orthophosphate (R01334, EC 3.1.3.18). Catalysed by phosphoglycolate phosphatase: AKJ09_00770.
* Glycolate + Oxygen <=> Glyoxylate + Hydrogen peroxide (R00475, EC 1.1.3.15). Catalysed by glycolate dehydrogenase FAD-linked subunit: AKJ09_00991.
* Hydrogen peroxide <=> Oxygen. 2 Hydrogen peroxide <=> Oxygen + 2 H2O (R00009, EC 1.11.1.6). Catalysed by catalase: AKJ09_04864.
* Glyoxylate + L-Glutamate <=> 2-Oxoglutarate + Glycine. Glycine + 2-Oxoglutarate <=> Glyoxylate + L-Glutamate (R00372, EC 2.6.1.44). Catalysed by alanine-glyoxylate transaminase / (R)-3-amino-2-methylpropionate-pyruvate transaminase: AKJ09_08936.
* Glycine <=> L-Serine. 5,10-Methylenetetrahydrofolate + Glycine + H2O <=> Tetrahydrofolate + L-Serine (R00945, EC 2.1.2.1). Catalysed by glycine hydroxymethyltransferase: AKJ09_05921.
* Hydroxypyruvate <=> D-Glycerate. D-Glycerate + NAD+ <=> Hydroxypyruvate + NADH + H+ (R01388, EC 1.1.1.26). Catalysed by glyoxylate reductase: AKJ09_09220.
* Glycine <=> Ammonia. Glycine + Tetrahydrofolate + NAD+ <=> 5,10-Methylenetetrahydrofolate + Ammonia + CO2 + NADH + H+ (R01221, EC 1.4.1.27). Catalysed by glycine cleavage system P protein (glycine dehydrogenase): AKJ09_02640; dihydrolipoyl dehydrogenase: AKJ09_00430, AKJ09_07617, AKJ09_08721, AKJ09_10708; glycine cleavage system T protein (aminomethyltransferase): AKJ09_06129.
* 4-Hydroxybenzoate + all-trans-Polyprenyl diphosphate <=> 4-Hydroxy-3-polyprenylbenzoate. all-trans-Polyprenyl diphosphate + 4-Hydroxybenzoate <=> 4-Hydroxy-3-polyprenylbenzoate + Diphosphate (R05000, EC 2.5.1.39). Catalysed by 4-hydroxybenzoate polyprenyltransferase: AKJ09_06558.
* 4-Hydroxy-3-polyprenylbenzoate <=> 2-Polyprenylphenol. 2-Polyprenylphenol + CO2 <=> 4-Hydroxy-3-polyprenylbenzoate (R04985, EC 4.1.1.98). Catalysed by 4-hydroxy-3-polyprenylbenzoate decarboxylase: AKJ09_06552; flavin prenyltransferase: AKJ09_06553.
* 2-Polyprenyl-6-hydroxyphenol <=> 2-Polyprenyl-6-methoxyphenol. 2-Polyprenyl-6-hydroxyphenol + S-Adenosyl-L-methionine <=> 2-Polyprenyl-6-methoxyphenol + S-Adenosyl-L-homocysteine (R08769, EC 2.1.1.222). Catalysed by 2-polyprenyl-6-hydroxyphenyl methylase / 3-demethylubiquinone-9 3-methyltransferase: AKJ09_05231.
* 3-Demethylubiquinol <=> Ubiquinol. S-Adenosyl-L-methionine + 3-Demethylubiquinol <=> S-Adenosyl-L-homocysteine + Ubiquinol (R12657, EC 2.1.1.64). Catalysed by 2-polyprenyl-6-hydroxyphenyl methylase / 3-demethylubiquinone-9 3-methyltransferase: AKJ09_05231.
* D-Fructose 6-phosphate <=> D-Mannose 6-phosphate. D-Mannose 6-phosphate <=> D-Fructose 6-phosphate (R00772, EC 5.3.1.8). Catalysed by mannose-6-phosphate isomerase: AKJ09_00888.
* D-Mannose 6-phosphate <=> D-Mannose 1-phosphate (R01818, EC 5.4.2.8). Catalysed by phosphomannomutase: AKJ09_01030; phosphomannomutase / phosphoglucomutase: AKJ09_03148.
* D-Mannose 1-phosphate <=> GDP-mannose. GTP + D-Mannose 1-phosphate <=> Diphosphate + GDP-mannose (R00885, EC 2.7.7.13). Catalysed by mannose-1-phosphate guanylyltransferase: AKJ09_08440; mannose-1-phosphate guanylyltransferase: AKJ09_00772.
* Anthraniloyl-CoA <=> 2-Methylquinolin-4-ol. Anthraniloyl-CoA + 2 Malonyl-CoA <=> 2-Methylquinolin-4-ol + 3 CO2 + 3 CoA (R12049, EC 2.3.1.-). Catalysed by acyl carrier protein: AKJ09_08897, AKJ09_10315.
* Indoleglycerol phosphate <=> Indole. Indoleglycerol phosphate <=> Indole + D-Glyceraldehyde 3-phosphate (R02340, EC 4.2.1.20). Catalysed by tryptophan synthase alpha chain: AKJ09_09549; tryptophan synthase beta chain: AKJ09_09548; tryptophan synthase beta chain: AKJ09_00756.
* L-Methionine <=> S-Adenosyl-L-methionine. Orthophosphate + Diphosphate + S-Adenosyl-L-methionine <=> ATP + L-Methionine + H2O (R00177, EC 2.5.1.6). Catalysed by S-adenosylmethionine synthetase: AKJ09_06131.
* (R)-5-Diphosphomevalonate <=> Isopentenyl diphosphate. ATP + (R)-5-Diphosphomevalonate <=> ADP + Orthophosphate + Isopentenyl diphosphate + CO2 (R01121, EC 4.1.1.33). Catalysed by diphosphomevalonate decarboxylase: AKJ09_08296.
* Phosphoenolpyruvate <=> 3-Phosphonopyruvate (R00661, EC 5.4.2.9). Catalysed by phosphoenolpyruvate phosphomutase: AKJ09_10387.
* 3-Phosphonopyruvate <=> Phosphonoacetaldehyde. 3-Phosphonopyruvate <=> Phosphonoacetaldehyde + CO2 (R04053, EC 4.1.1.82). Catalysed by phosphonopyruvate decarboxylase: AKJ09_10388.
* L-Tryptophan <=> Tryptamine. L-Tryptophan <=> Tryptamine + CO2 (R00685, EC 4.1.1.105, 4.1.1.28). Catalysed by aromatic-L-amino-acid/L-tryptophan decarboxylase: AKJ09_09123, AKJ09_09585.
* Prephenate <=> L-Arogenate. Oxaloacetate + L-Arogenate <=> L-Aspartate + Prephenate (R01731, EC 2.6.1.57). Catalysed by aromatic-amino-acid transaminase: AKJ09_02866.
* L-Arogenate <=> L-Phenylalanine. L-Arogenate <=> L-Phenylalanine + H2O + CO2 (R00691, EC 4.2.1.51). Catalysed by chorismate mutase / prephenate dehydratase: AKJ09_08788, AKJ09_09587.
* L-Glutamate + L-Cysteine => gamma-L-Glutamyl-L-cysteine. ATP + L-Glutamate + L-Cysteine <=> ADP + Orthophosphate + gamma-L-Glutamyl-L-cysteine (R00894, EC 6.3.2.2). Catalysed by glutamate---cysteine ligase: AKJ09_08289.
* trans,trans-Farnesyl diphosphate <=> di-trans,poly-cis-Undecaprenyl diphosphate. trans,trans-Farnesyl diphosphate + 8 Isopentenyl diphosphate <=> di-trans,poly-cis-Undecaprenyl diphosphate + 8 Diphosphate (R06447, EC 2.5.1.31). Catalysed by undecaprenyl diphosphate synthase: AKJ09_00843.
* trans,trans-Farnesyl diphosphate <=> all-trans-Octaprenyl diphosphate. trans,trans-Farnesyl diphosphate + 5 Isopentenyl diphosphate <=> all-trans-Octaprenyl diphosphate + 5 Diphosphate (R09248, EC 2.5.1.90). Catalysed by octaprenyl-diphosphate synthase: AKJ09_09597.
* Acyl-carrier protein + Malonyl-CoA <=> Malonyl-[acyl-carrier protein]. Malonyl-CoA + Acyl-carrier protein <=> CoA + Malonyl-[acyl-carrier protein] (R01626, EC 2.3.1.39). Catalysed by [acyl-carrier-protein] S-malonyltransferase: AKJ09_02465, AKJ09_10313.
* Acetyl-CoA <=> Malonyl-CoA. ATP + Acetyl-CoA + HCO3- <=> ADP + Orthophosphate + Malonyl-CoA (R00742, EC 6.4.1.2). Catalysed by acetyl-CoA carboxylase, biotin carboxylase subunit: AKJ09_01073, AKJ09_08119; acetyl-CoA carboxylase carboxyl transferase subunit alpha: AKJ09_09661; acetyl-CoA carboxylase carboxyl transferase subunit beta: AKJ09_07794; acetyl-CoA carboxylase biotin carboxyl carrier protein: AKJ09_08120, AKJ09_08460.
* Acetaldehyde <=> Acetate. Acetaldehyde + NAD+ + H2O <=> Acetate + NADH + H+ (R00710, EC 1.2.1.3). Catalysed by aldehyde dehydrogenase (NAD+): AKJ09_00486, AKJ09_08174.
* Acetate <=> Acetyl-CoA. ATP + Acetate + CoA <=> AMP + Diphosphate + Acetyl-CoA (R00235, EC 6.2.1.1). Catalysed by acetyl-CoA synthetase: AKJ09_06149, AKJ09_07370.
* Propanoyl-CoA + Acetyl-CoA <=> 2-Methylacetoacetyl-CoA. Propanoyl-CoA + Acetyl-CoA <=> CoA + 2-Methylacetoacetyl-CoA (R00927, EC 2.3.1.16). Catalysed by acetyl-CoA acyltransferase: AKJ09_03000, AKJ09_10850.
* cis-beta-D-Glucosyl-2-hydroxycinnamate <=> cis-2-Hydroxycinnamate. cis-beta-D-Glucosyl-2-hydroxycinnamate + H2O <=> cis-2-Hydroxycinnamate + D-Glucose (R04998, EC 3.2.1.21). Catalysed by beta-glucosidase: AKJ09_10384.
* Acetaldehyde <=> Acetate. Acetaldehyde + NADP+ + H2O <=> Acetate + NADPH + H+ (R00711, EC 1.2.1.-). Catalysed by aldehyde dehydrogenase: AKJ09_06280.
* Malonyl-CoA <=> Dodecanoyl-[acyl-carrier protein]. Malonyl-CoA + Acetyl-CoA <=> Dodecanoyl-[acyl-carrier protein] (R11671). Catalysed by 3-oxoacyl-[acyl-carrier protein] reductase: AKJ09_01219, AKJ09_01359, AKJ09_01443, AKJ09_01841, AKJ09_01932, AKJ09_02185, AKJ09_04258, AKJ09_04925, AKJ09_07818, AKJ09_08645, AKJ09_09395, AKJ09_10314; enoyl-[acyl-carrier protein] reductase I: AKJ09_05596; [acyl-carrier-protein] S-malonyltransferase: AKJ09_02465, AKJ09_10313.
* 4-Hydroxybenzoyl-CoA <=> 4-Hydroxybenzoate. 4-Hydroxybenzoyl-CoA + H2O <=> 4-Hydroxybenzoate + CoA (R01301, EC 3.1.2.23). Catalysed by 4-hydroxybenzoyl-CoA thioesterase: AKJ09_08412.
* L-Aspartate <=> Oxaloacetate. L-Aspartate + 2-Oxoglutarate <=> Oxaloacetate + L-Glutamate (R00355, EC 2.6.1.1). Catalysed by aspartate aminotransferase: AKJ09_01009.
* Pyruvate <=> Phosphoenolpyruvate. ATP + Pyruvate <=> ADP + Phosphoenolpyruvate (R00200, EC 2.7.1.40). Catalysed by pyruvate kinase: AKJ09_06431.
* Pyruvate <=> Acetyl-CoA. Pyruvate + CoA + NAD+ <=> Acetyl-CoA + CO2 + NADH + H+ (R00209, EC 1.2.1.104). Catalysed by pyruvate dehydrogenase E1 component subunit alpha: AKJ09_07616, AKJ09_07896, AKJ09_08739; pyruvate dehydrogenase E1 component subunit beta: AKJ09_07895, AKJ09_08740; dihydrolipoyl dehydrogenase: AKJ09_00430, AKJ09_07617, AKJ09_08721, AKJ09_10708; pyruvate dehydrogenase E2 component (dihydrolipoyllysine-residue acetyltransferase): AKJ09_07894, AKJ09_08741.
* Oxaloacetate <=> Phosphoenolpyruvate. GTP + Oxaloacetate <=> GDP + Phosphoenolpyruvate + CO2 (R00431, EC 4.1.1.32). Catalysed by phosphoenolpyruvate carboxykinase (GTP): AKJ09_06204, AKJ09_09348.
* Oxaloacetate <=> Phosphoenolpyruvate. ITP + Oxaloacetate <=> IDP + Phosphoenolpyruvate + CO2 (R00726, EC 4.1.1.32). Catalysed by phosphoenolpyruvate carboxykinase (GTP): AKJ09_06204, AKJ09_09348.
* 4-Coumarate <=> 4-Hydroxystyrene. 4-Coumarate <=> 4-Hydroxystyrene + CO2 (R02952, EC 4.1.1.102). Catalysed by flavin prenyltransferase: AKJ09_06553.
* Sinapyl alcohol <=> Syringyl lignin (R03919, EC 1.11.1.21). Catalysed by catalase-peroxidase: AKJ09_05053.
* 3,4-Dihydroxy-L-phenylalanine <=> Dopamine. 3,4-Dihydroxy-L-phenylalanine <=> Dopamine + CO2 (R02080, EC 4.1.1.28). Catalysed by aromatic-L-amino-acid/L-tryptophan decarboxylase: AKJ09_09123, AKJ09_09585.
* (S)-4-Hydroxymandelate <=> 4-Hydroxyphenylglyoxylate. (S)-4-Hydroxymandelate + Oxygen <=> 4-Hydroxyphenylglyoxylate + Hydrogen peroxide (R06633, EC 1.1.3.46). Catalysed by 4-hydroxymandelate oxidase: AKJ09_10055.
* L-Tyrosine <=> 3-(4-Hydroxyphenyl)pyruvate. L-Tyrosine + 2-Oxoglutarate <=> 3-(4-Hydroxyphenyl)pyruvate + L-Glutamate (R00734, EC 2.6.1.1, 2.6.1.57, 2.6.1.9). Catalysed by aspartate aminotransferase: AKJ09_01009; histidinol-phosphate aminotransferase: AKJ09_08684; aromatic-amino-acid transaminase: AKJ09_02866.
* L-Tyrosine <=> Tyramine. L-Tyrosine <=> Tyramine + CO2 (R00736, EC 4.1.1.28). Catalysed by aromatic-L-amino-acid/L-tryptophan decarboxylase: AKJ09_09123, AKJ09_09585.
* Coniferyl alcohol <=> Guaiacyl lignin (R02596, EC 1.11.1.21). Catalysed by catalase-peroxidase: AKJ09_05053.
* 4-Coumaryl alcohol <=> p-Hydroxyphenyl lignin (R04007, EC 1.11.1.21). Catalysed by catalase-peroxidase: AKJ09_05053.
* Dimethylallyl diphosphate <=> tRNA containing 6-isopentenyladenosine. Dimethylallyl diphosphate + tRNA adenine <=> Diphosphate + tRNA containing 6-isopentenyladenosine (R01122, EC 2.5.1.75). Catalysed by tRNA dimethylallyltransferase: AKJ09_01156.
* N6-(Delta2-Isopentenyl)-adenine <=> Adenine. N6-(Delta2-Isopentenyl)-adenine + H2O + Acceptor <=> Adenine + 3-Methyl-2-butenal + Reduced acceptor (R05708, EC 1.5.99.12). Catalysed by cytokinin dehydrogenase: AKJ09_00312.
* 3-[(1-Carboxyvinyl)oxy]benzoate <=> 6-Amino-6-deoxyfutalosine. S-Adenosyl-L-methionine + 3-[(1-Carboxyvinyl)oxy]benzoate + H2O <=> 6-Amino-6-deoxyfutalosine + L-Methionine + HCO3- (R10667, EC 2.5.1.120). Catalysed by aminodeoxyfutalosine synthase: AKJ09_06555.
* Dehypoxanthine futalosine <=> Cyclic dehypoxanthine futalosine. Dehypoxanthine futalosine + S-Adenosyl-L-methionine <=> Cyclic dehypoxanthine futalosine + 5'-Deoxyadenosine + L-Methionine (R08588, EC 1.21.98.1). Catalysed by cyclic dehypoxanthinyl futalosine synthase: AKJ09_06556.
* Cyclic dehypoxanthine futalosine <=> 1,4-Dihydroxy-6-naphthoate. Cyclic dehypoxanthine futalosine <=> 1,4-Dihydroxy-6-naphthoate + Glycerone (R08589, EC 4.1.99.29). Catalysed by 5,8-dihydroxy-2-naphthoate synthase: AKJ09_03471.
* Menaquinone <=> Menaquinol. Menaquinone + H+ + NADH <=> Menaquinol + NAD+ (R02964, EC 1.6.5.2). Catalysed by NAD(P)H dehydrogenase (quinone): AKJ09_02160, AKJ09_03315, AKJ09_04436, AKJ09_06409, AKJ09_06881.
* 6-Amino-6-deoxyfutalosine <=> Futalosine. 6-Amino-6-deoxyfutalosine + H2O <=> Futalosine + Ammonia (R10695, EC 3.5.4.40). Catalysed by aminodeoxyfutalosine deaminase: AKJ09_06557.
* Futalosine <=> Dehypoxanthine futalosine. Futalosine + H2O <=> Dehypoxanthine futalosine + Hypoxanthine (R08587, EC 3.2.2.26). Catalysed by futalosine hydrolase: AKJ09_04863.
* Phylloquinol <=> Phylloquinone. Phylloquinone + NADH + H+ <=> Phylloquinol + NAD+ (R03816, EC 1.6.5.2). Catalysed by NAD(P)H dehydrogenase (quinone): AKJ09_02160, AKJ09_03315, AKJ09_04436, AKJ09_06409, AKJ09_06881.
* (S)-2-Acetolactate <=> (R)-Acetoin. (S)-2-Acetolactate <=> (R)-Acetoin + CO2 (R02948, EC 4.1.1.5). Catalysed by acetolactate decarboxylase: AKJ09_04711.
* L-Valine <=> 3-Methyl-2-oxobutanoic acid. L-Valine + Pyruvate <=> 3-Methyl-2-oxobutanoic acid + L-Alanine (R01215, EC 2.6.1.66). Catalysed by alanine-synthesizing transaminase: AKJ09_11293.
* L-Valine <=> 3-Methyl-2-oxobutanoic acid. L-Valine + H2O + NAD+ <=> 3-Methyl-2-oxobutanoic acid + Ammonia + NADH + H+ (R01434, EC 1.4.1.9). Catalysed by leucine dehydrogenase: AKJ09_03798.
* L-Isoleucine <=> (S)-3-Methyl-2-oxopentanoic acid. L-Isoleucine + NAD+ + H2O <=> (S)-3-Methyl-2-oxopentanoic acid + Ammonia + NADH + H+ (R02196, EC 1.4.1.9). Catalysed by leucine dehydrogenase: AKJ09_03798.
* 2-Oxoglutarate <=> Succinyl-CoA. 2-Oxoglutarate + CoA + NAD+ <=> Succinyl-CoA + CO2 + NADH + H+ (R08549, EC 1.2.1.105). Catalysed by 2-oxoglutarate dehydrogenase E1 component: AKJ09_09580; dihydrolipoyl dehydrogenase: AKJ09_00430, AKJ09_07617, AKJ09_08721, AKJ09_10708; 2-oxoglutarate dehydrogenase E2 component (dihydrolipoamide succinyltransferase): AKJ09_05222.
* L-Glutamate <=> 2-Oxoglutarate. 2 L-Glutamate + NADP+ <=> L-Glutamine + 2-Oxoglutarate + NADPH + H+ (R00114, EC 1.4.1.13). Catalysed by glutamate synthase (NADPH) small chain: AKJ09_04335.
* L-Glutamate <=> L-Glutamyl 5-phosphate. ATP + L-Glutamate <=> ADP + L-Glutamyl 5-phosphate (R00239, EC 2.7.2.11). Catalysed by glutamate 5-kinase: AKJ09_03265.
* L-Glutamate <=> N-Acetyl-L-glutamate. Acetyl-CoA + L-Glutamate <=> CoA + N-Acetyl-L-glutamate (R00259, EC 2.3.1.1). Catalysed by bifunctional N-acetylglutamate synthase/kinase: AKJ09_05862.
* N-Acetyl-L-glutamate <=> N-Acetyl-L-glutamate 5-phosphate. ATP + N-Acetyl-L-glutamate <=> ADP + N-Acetyl-L-glutamate 5-phosphate (R02649, EC 2.7.2.8). Catalysed by acetylglutamate kinase: AKJ09_08206; bifunctional N-acetylglutamate synthase/kinase: AKJ09_05862.
* Uroporphyrinogen I <=> Coproporphyrinogen I. Uroporphyrinogen I <=> Coproporphyrinogen I + 4 CO2 (R04972, EC 4.1.1.37). Catalysed by uroporphyrinogen decarboxylase: AKJ09_10212.
* Coproporphyrinogen III <=> Coproporphyrin III. Coproporphyrinogen III + 3 Oxygen <=> Coproporphyrin III + 3 Hydrogen peroxide (R04178, EC 1.3.3.15). Catalysed by protoporphyrinogen/coproporphyrinogen III oxidase: AKJ09_10210.
* Heme <=> Heme O. Heme + H2O + trans,trans-Farnesyl diphosphate <=> Heme O + Diphosphate (R07411, EC 2.5.1.141). Catalysed by heme o synthase: AKJ09_04356.
* Heme O <=> Heme A. Heme O + H2O + 2 Acceptor <=> Heme A + 2 Reduced acceptor (R07412, EC 1.17.99.9). Catalysed by heme a synthase: AKJ09_03719.
* Heme <=> Biliverdin-IX-delta. Heme + 3 Reduced acceptor + 3 Oxygen <=> Biliverdin-IX-delta + CO + Fe2+ + 3 Acceptor + 3 H2O (R11816, EC 1.14.99.58). Catalysed by heme oxygenase (biliverdin-IX-beta and delta-forming): AKJ09_10687.
* 3-Phospho-D-glycerate <=> 3-Phospho-D-glyceroyl phosphate. ATP + 3-Phospho-D-glycerate <=> ADP + 3-Phospho-D-glyceroyl phosphate (R01512, EC 2.7.2.3). Catalysed by phosphoglycerate kinase: AKJ09_07477.
* 3-Phospho-D-glycerate <=> 3-Phosphonooxypyruvate. 3-Phospho-D-glycerate + NAD+ <=> 3-Phosphonooxypyruvate + NADH + H+ (R01513, EC 1.1.1.95). Catalysed by D-3-phosphoglycerate dehydrogenase / 2-oxoglutarate reductase: AKJ09_06534, AKJ09_06901, AKJ09_08628, AKJ09_10776.
* L-Serine <=> Pyruvate. L-Serine <=> Pyruvate + Ammonia (R00220, EC 4.3.1.17, 4.3.1.19). Catalysed by L-serine dehydratase: AKJ09_10215; threonine dehydratase: AKJ09_04508, AKJ09_09564.
* O-Phospho-L-serine <=> 3-Phosphonooxypyruvate. O-Phospho-L-serine + 2-Oxoglutarate <=> 3-Phosphonooxypyruvate + L-Glutamate (R04173, EC 2.6.1.52). Catalysed by phosphoserine aminotransferase: AKJ09_07754.
* L-Serine <=> L-Cysteine. L-Serine + Hydrogen sulfide <=> L-Cysteine + H2O (R00891, EC 4.2.1.22). Catalysed by cystathionine beta-synthase: AKJ09_02503, AKJ09_11128.
* L-Serine <=> L-Cystathionine. L-Serine + L-Homocysteine <=> L-Cystathionine + H2O (R01290, EC 4.2.1.22). Catalysed by cystathionine beta-synthase: AKJ09_02503, AKJ09_11128.
* L-Cystathionine <=> L-Cysteine. L-Cystathionine + H2O <=> L-Cysteine + Ammonia + 2-Oxobutanoate (R01001, EC 4.4.1.1). Catalysed by cystathionine gamma-lyase: AKJ09_06625.
* L-Cystathionine <=> L-Homocysteine. L-Cystathionine + H2O <=> L-Homocysteine + Ammonia + Pyruvate (R01286, EC 4.4.1.13). Catalysed by cysteine-S-conjugate beta-lyase: AKJ09_06067.
* L-Homocysteine <=> L-Methionine. 5-Methyltetrahydrofolate + L-Homocysteine <=> Tetrahydrofolate + L-Methionine (R00946, EC 2.1.1.13). Catalysed by 5-methyltetrahydrofolate--homocysteine methyltransferase: AKJ09_09116, AKJ09_09117; methionine synthase / methylenetetrahydrofolate reductase (NADH): AKJ09_07593.
* 2-(2'-Methylthio)ethylmalic acid <=> 3-(2'-Methylthio)ethylmalic acid (R08620, EC 4.2.1.170). Catalysed by 3-isopropylmalate/(R)-2-methylmalate dehydratase large subunit: AKJ09_04031, AKJ09_04729.
* 2-Oxo-5-methylthiopentanoic acid <=> Homomethionine. 2-Oxo-5-methylthiopentanoic acid + L-Amino acid <=> Homomethionine + 2-Oxo acid (R08622, EC 2.6.1.-). Catalysed by branched-chain amino acid aminotransferase: AKJ09_02824, AKJ09_05604, AKJ09_10077, AKJ09_11361.
* L-Homocysteine <=> L-Methionine. 5-Methyltetrahydropteroyltri-L-glutamate + L-Homocysteine <=> Tetrahydropteroyltri-L-glutamate + L-Methionine (R04405, EC 2.1.1.14). Catalysed by 5-methyltetrahydropteroyltriglutamate--homocysteine methyltransferase: AKJ09_08614.
* D-Glycerate <=> 2-Phospho-D-glycerate. D-Glycerate + ATP <=> 2-Phospho-D-glycerate + ADP (R08572, EC 2.7.1.165). Catalysed by glycerate 2-kinase: AKJ09_06438.
* 2-Phospho-D-glycerate <=> Phosphoenolpyruvate. 2-Phospho-D-glycerate <=> Phosphoenolpyruvate + H2O (R00658, EC 4.2.1.11). Catalysed by enolase 1/2/3: AKJ09_09632.
* 2-Phospho-D-glycerate <=> 3-Phospho-D-glycerate (R01518, EC 5.4.2.12). Catalysed by 2,3-bisphosphoglycerate-independent phosphoglycerate mutase: AKJ09_02820.
* Ammonia <=> L-Glutamine. L-Glutamine + H2O <=> L-Glutamate + Ammonia (R00256, EC 3.5.1.2, 6.3.5.5). Catalysed by glutaminase: AKJ09_07519, AKJ09_11306; carbamoyl-phosphate synthase large subunit: AKJ09_05860, AKJ09_11455; carbamoyl-phosphate synthase small subunit: AKJ09_08831; phosphoribosylformylglycinamidine synthase subunit PurQ / glutaminase: AKJ09_05218.
* L-Proline <=> (S)-1-Pyrroline-5-carboxylate. L-Proline + NAD+ <=> (S)-1-Pyrroline-5-carboxylate + NADH + H+ (R01248, EC 1.5.1.2). Catalysed by pyrroline-5-carboxylate reductase: AKJ09_00583, AKJ09_03976.
* L-Proline <=> (S)-1-Pyrroline-5-carboxylate. L-Proline + NADP+ <=> (S)-1-Pyrroline-5-carboxylate + NADPH + H+ (R01251, EC 1.5.1.2). Catalysed by pyrroline-5-carboxylate reductase: AKJ09_00583, AKJ09_03976.
* ATP + Glycerol <=> ADP + sn-Glycerol 3-phosphate (R00847, EC 2.7.1.30). Catalysed by glycerol kinase: AKJ09_06295.
* ATP + Glycerone <=> ADP + Glycerone phosphate (R01011, EC 2.7.1.29). Catalysed by glycerone kinase: AKJ09_03155.
* Links D-Glyceraldehyde and D-Glycerate. D-Glyceraldehyde + NAD+ + H2O <=> D-Glycerate + NADH + H+ (R01752, EC 1.2.1.3). Catalysed by aldehyde dehydrogenase (NAD+): AKJ09_00486, AKJ09_08174.
* Links Triacylglycerol and 1,2-Diacyl-sn-glycerol. Triacylglycerol + H2O <=> 1,2-Diacyl-sn-glycerol + Fatty acid (R02250, EC 3.1.1.3). Catalysed by triacylglycerol lipase: AKJ09_00172, AKJ09_05238, AKJ09_08043, AKJ09_08482.
* CDP-diacylglycerol <=> Phosphatidylserine. CDP-diacylglycerol + L-Serine <=> CMP + Phosphatidylserine (R01800, EC 2.7.8.8). Catalysed by CDP-diacylglycerol---serine O-phosphatidyltransferase: AKJ09_05176, AKJ09_07321.
* Phosphatidylserine <=> Phosphatidylethanolamine. Phosphatidylserine <=> Phosphatidylethanolamine + CO2 (R02055, EC 4.1.1.65). Catalysed by phosphatidylserine decarboxylase: AKJ09_10132.
* Phosphatidylethanolamine <=> Phosphatidate. Phosphatidylethanolamine + H2O <=> Ethanolamine + Phosphatidate (R02051, EC 3.1.4.4). Catalysed by phospholipase D1/2: AKJ09_09940.
* Phosphatidate <=> CDP-diacylglycerol. CTP + Phosphatidate <=> Diphosphate + CDP-diacylglycerol (R01799, EC 2.7.7.41). Catalysed by phosphatidate cytidylyltransferase: AKJ09_00842.
* Phosphatidylcholine <=> Phosphatidate. Phosphatidylcholine + H2O <=> Phosphatidate + Choline (R01310, EC 3.1.4.4). Catalysed by phospholipase D1/2: AKJ09_09940.
* Phosphatidate <=> 1-Acyl-sn-glycerol 3-phosphate. Phosphatidate + CoA <=> 1-Acyl-sn-glycerol 3-phosphate + Acyl-CoA (R02241, EC 2.3.1.51). Catalysed by 1-acyl-sn-glycerol-3-phosphate acyltransferase: AKJ09_00988, AKJ09_08711, AKJ09_10720, AKJ09_10878.
* Phosphatidylcholine <=> 1,2-Diacyl-sn-glycerol. Phosphatidylcholine + H2O <=> 1,2-Diacyl-sn-glycerol + Choline phosphate (R01312, EC 3.1.4.3). Catalysed by phospholipase C: AKJ09_00110, AKJ09_05007, AKJ09_05162, AKJ09_11279.
* 1,2-Diacyl-sn-glycerol <=> Phosphatidate. ATP + 1,2-Diacyl-sn-glycerol <=> ADP + Phosphatidate (R02240, EC 2.7.1.107). Catalysed by diacylglycerol kinase (ATP): AKJ09_00978, AKJ09_04282.
* Links Triacylglycerol and 1,2-Diacyl-sn-glycerol. Triacylglycerol + CoA <=> 1,2-Diacyl-sn-glycerol + Acyl-CoA (R02251, EC 2.3.1.20). Catalysed by wax synthase / diacylglycerol O-acyltransferase: AKJ09_02927.
